# Cardiolipin Biosynthesis CL(13:0/14:0/i-15:0/i-24:0) (SMP0666460)

Organism: Rattus norvegicus
Category: Metabolite Pathway / Metabolic
Propagated by homology from SMP0225772

## Description
Cardiolipin (CL) is an important component of the inner mitochondrial membrane where it constitutes about 20% of the total lipid composition. It is essential for the optimal function of numerous enzymes that are involved in mitochondrial energy metabolism (Wikipedia). Cardiolipin biosynthesis occurs mainly in the mitochondria, but there also exists an alternative synthesis route for CDP-diacylglycerol that takes place in the endoplasmic reticulum. This second route may supplement this pathway. All membrane-localized enzymes are coloured dark green in the image. First, dihydroxyacetone phosphate (or glycerone phosphate) from glycolysis is used by the cytosolic enzyme glycerol-3-phosphate dehydrogenase [NAD(+)] to synthesize sn-glycerol 3-phosphate. Second, the mitochondrial outer membrane enzyme glycerol-3-phosphate acyltransferase esterifies an acyl-group to the sn-1 position of sn-glycerol 3-phosphate to form 1-acyl-sn-glycerol 3-phosphate (lysophosphatidic acid or LPA). Third, the enzyme 1-acyl-sn-glycerol-3-phosphate acyltransferase converts LPA into phosphatidic acid (PA or 1,2-diacyl-sn-glycerol 3-phosphate) by esterifying an acyl-group to the sn-2 position of the glycerol backbone. PA is then transferred to the inner mitochondrial membrane to continue cardiolipin synthesis. Fourth, magnesium-dependent phosphatidate cytidylyltransferase catalyzes the conversion of PA into CDP-diacylglycerol. Fifth, CDP-diacylglycerol--glycerol-3-phosphate 3-phosphatidyltransferase synthesizes phosphatidylglycerophosphate (PGP). Sixth, phosphatidylglycerophosphatase and protein-tyrosine phosphatase dephosphorylates PGP to form phosphatidylglycerol (PG). Last, cardiolipin synthase catalyzes the synthesis of cardiolipin by transferring a phosphatidyl group from a second CDP-diacylglycerol to PG. It requires a divalent metal cation cofactor.

## References
PMID 15057822, PMID 22673903, PMID 15489334, PMID 15632090